Lipopolysaccharide biosynthesis in Prevotella denticola
Subsystem of 28129.60 (emmamglass/PATHGENN), a genome-scale metabolic model of Prevotella denticola. It holds 13 reactions and 15 genes.
The model file names no subsystems; reactions are grouped by the subsystem or pathway that their identifiers have in BiGG, VMH, KEGG or MetaCyc, so a group may be only a fragment of its pathway.
Gene identifiers with a prefix, such as pdn:HMPREF9137_1181, appear to be sequence matches in KEGG and can belong to other species.

1. 2-Dehydro-3-deoxy-D-octonate-8-phosphate, EC 2.5.1.55, 4.1.2.16
   H2O + Phosphoenolpyruvate + D-Arabinose5-phosphate -> Phosphate + 3-Deoxy-D-manno-octulosonate8-phosphate  (cytosol)
   Genes: pdn:HMPREF9137_1181

2. 3-Deoxy-Manno-Octulosonate-8-Phosphatase, EC 3.1.3.45
   3-Deoxy-D-manno-octulosonate8-phosphate + H2O -> Phosphate + KDO  (cytosol)
   Genes: pdn:HMPREF9137_2341

3. CTP:3-deoxy-D-manno-octulosonate cytidylyltransferase, EC 2.7.7.38
   CTP + KDO -> CMP-KDO + PPi + H+  (cytosol)
   Genes: pdn:HMPREF9137_2340

4. Cmp-3-Deoxy-D-Manno-Oct-2-Ulosonate:(Kdo)-Lipid Iva 3-Deoxy-D-Manno-Oct-2-Ulosonate Transferase, EC 2.4.99.13
   KDO-lipid IV(A) + CMP-KDO <-> kdo2-lipid iva + CMP + H+  (cytosol)
   Genes: pdn:HMPREF9137_0872

5. LAUROYLACYLTRAN-RXN, EC 2.3.1.-, 2.3.1.241
   kdo2-lipid iva + Dodecanoyl-ACP <-> Lauroyl-KDO2-lipid IV(A) + ACP  (cytosol)
   Genes: gsu:GSU0243 or pdn:HMPREF9137_0534

6. Endotoxin Synthesis (myristoyl transferase), EC 2.3.1.-
   kdo2-lipid a + ACP <-> Lauroyl-KDO2-lipid IV(A) + Myristoyl-ACP  (cytosol)
   Genes: btrh:F543_17070

7. (R)-3-Hydroxytetradecanoly-[Acyl-Carrier-Protein]:Udp-N-Acetyl-Glucosamine 3-O-(3-Hydroxytetradecanoyl)Transferase, EC 2.3.1.129
   UDP-N-acetylglucosamine + HMA + H+ <-> UDP-3-O-(beta-hydroxymyristoyl)-N-acetylglucosamine + ACP  (cytosol)
   Genes: pdn:HMPREF9137_1065 or pdn:HMPREF9137_0005

8. LpxC deacetylase, EC 3.5.1.108
   H2O + UDP-3-O-(beta-hydroxymyristoyl)-N-acetylglucosamine <-> UDP-3-O-(beta-hydroxymyristoyl)-D-glucosamine + Acetate  (cytosol)
   Genes: pdn:HMPREF9137_0004

9. (3R)-3-Hydroxymyristoyl-[Acyl-Carrier Protein]:Udp-3-O-[(3R)-3-Hydroxymyristoyl]-Alpha-D-Glucosamine N-Acetyltransferase, EC 2.3.1.191
   UDP-2,3-bis(3-hydroxytetradecanoyl)glucosamine + ACP <-> UDP-3-O-(beta-hydroxymyristoyl)-D-glucosamine + HMA  (cytosol)
   Genes: pdn:HMPREF9137_0003

10. Cmp-3-Deoxy-D-Manno-Oct-2-Ulosonate:Lipid Iva 3-Deoxy-D-Manno-Oct-2-Ulosonate Transferase, EC 2.4.99.12
   Lipid IV(A) + CMP-KDO <-> KDO-lipid IV(A) + CMP + H+  (cytosol)
   Genes: pdn:HMPREF9137_0872

11. Udp-2,3-Diacylglucosamine Pyrophosphatase, EC 3.6.1.54
   H2O + UDP-2,3-bis(3-hydroxytetradecanoyl)glucosamine -> 2 H+ + UMP + Lipid X  (cytosol)
   Genes: pdn:HMPREF9137_0320

12. Udp-2,3-Bis(3-Hydroxytetradecanoyl)Glucosamine:2,3-Bis-(3-Hydroxytetradecanoyl)-Alpha-D-Glucosaminyl-1-Phosphate 2,3-Bis(3-Hydroxytetradecanoyl)-Glucosaminyltransferase, EC 2.4.1.182
   UDP-2,3-bis(3-hydroxytetradecanoyl)glucosamine + Lipid X <-> Lipid A disaccharide + UDP  (cytosol)
   Genes: pdn:HMPREF9137_1750 or bacc:BRDCF_p905

13. Lipid-A 4'-Kinase, EC 2.7.1.130
   ATP + Lipid A disaccharide <-> ADP + H+ + Lipid IV(A)  (cytosol)
   Genes: pdn:HMPREF9137_1195